One subsystem of EMBL GEMs Arsenophonus symbiont of Lipoptena fortisetosa CB, a genome-scale metabolic model of Arsenophonus symbiont of Lipoptena fortisetosa CB: 9 reactions and 4 genes.
The model file names no subsystems; reactions are grouped by the subsystem or pathway that their identifiers have in BiGG, VMH, KEGG or MetaCyc, so a group may be only a fragment of its pathway.

reaction | equation | compartment | EC | gene rule | PMID
Murein D,D-carboxypeptidase (murein5p3p) (periplasm) | H2O + Two linked disacharide pentapeptide and tripeptide murein units (uncrosslinked, middle of chain) → D-Alanine + Two linked disacharide tetrapeptide and tripeptide murein units (uncrosslinked, middle of chain) | periplasm | 3.4.16.4 | - | -
Murein L,D-carboxypeptidase (murein4p3p) (periplasm) | H2O + Two linked disacharide tetrapeptide and tripeptide murein units (uncrosslinked, middle of chain) → D-Alanine + Two linked disacharide tripeptide murein units (uncrosslinked, middle of chain) | periplasm | 3.4.17.13 | - | -
Murein polymerizing transglycosylase | 2 Undecaprenyl-diphospho-N-acetylmuramoyl-(N-acetylglucosamine)-L-ala-D-glu-meso-2,6-diaminopimeloyl-D-ala-D-ala [cytosol] → 2 H+ [cytosol] + 2 Undecaprenyl diphosphate [cytosol] + Two linked disacharide pentapeptide murein units (uncrosslinked, middle of chain) [periplasm] | several | - | WP_083495555.1 or (WP_066283911.1 and WP_083495555.1) | -
Murein crosslinking transpeptidase 1A:(A2pm->D-ala) (periplasm) | Two linked disacharide pentapeptide murein units (uncrosslinked, middle of chain) → D-Alanine + Two disacharide linked murein units, pentapeptide crosslinked tetrapeptide (A2pm->D-ala) (middle of chain) | periplasm | - | WP_066283818.1 or WP_066283918.1 or WP_083495555.1 | -
Murein D,D-carboxypeptidase (murein5px4p) (periplasm) | H2O + Two disacharide linked murein units, pentapeptide crosslinked tetrapeptide (A2pm->D-ala) (middle of chain) → D-Alanine + Two disacharide linked murein units, tetrapeptide corsslinked tetrapeptide (A2pm->D-ala) (middle of chain) | periplasm | 3.4.16.4 | - | -
Murein crosslinking transpeptidase 1B:(A2pm->A2pm) (periplasm) | Two linked disacharide pentapeptide murein units (uncrosslinked, middle of chain) → D-Alanyl-D-alanine + Two disacharide linked murein units, pentapeptide corsslinked tripeptide (A2pm->A2pm) (middle of chain) | periplasm | - | WP_083495555.1 | -
Murein polymerizing transglycosylase 2 (three linked units) | Undecaprenyl-diphospho-N-acetylmuramoyl-(N-acetylglucosamine)-L-ala-D-glu-meso-2,6-diaminopimeloyl-D-ala-D-ala [cytosol] + Two linked disacharide pentapeptide murein units (uncrosslinked, middle of chain) [periplasm] → H+ [cytosol] + Undecaprenyl diphosphate [cytosol] + Three linked disacharide pentapeptide murein units (uncrosslinked, middle of chain) [periplasm] | several | - | WP_083495555.1 or (WP_066283911.1 and WP_083495555.1) | -
Murein crosslinking transpeptidase 1A:(A2pm->D-ala) (periplasm) | Three linked disacharide pentapeptide murein units (uncrosslinked, middle of chain) → 2 D-Alanine + Three disacharide linked murein units (pentapeptide crosslinked tetrapeptide (A2pm->D-ala) tetrapeptide corsslinked tetrapeptide (A2pm->D-ala)) (middle of chain) | periplasm | - | WP_066283818.1 or WP_066283918.1 or WP_083495555.1 | -
Murein D,D-carboxypeptidase (murein5px4px4p) (periplasm) | H2O + Three disacharide linked murein units (pentapeptide crosslinked tetrapeptide (A2pm->D-ala) tetrapeptide corsslinked tetrapeptide (A2pm->D-ala)) (middle of chain) → D-Alanine + Three disacharide linked murein units (tetrapeptide crosslinked tetrapeptide (A2pm->D-ala) & tetrapeptide corsslinked tetrapeptide (A2pm->D-ala)) (middle of chain) | periplasm | 3.4.16.4 | - | -

Subsystem: Murein Biosynthesis